One subsystem of 1735.14 (emmamglass/ProbioticsAndWomensHealth), a genome-scale metabolic model of Holdemanella biformis: 8 reactions and 4 genes.
The model file names no subsystems; reactions are grouped by the subsystem or pathway that their identifiers have in BiGG, VMH, KEGG or MetaCyc, so a group may be only a fragment of its pathway.
The model names genes by KEGG entries, such as aarg:Aargi30884_10040. These are probably homologs, not this organism's own genes.

- 5-Hydroxyindoleacetaldehyde + H2O + NAD ⇌ 5-Hydroxyindoleacetate + NADH + 2 H+ in the cytosol. 5-Hydroxyindoleacetaldehyde:NAD+ oxidoreductase (EC 1.2.1.3), encoded by aarg:Aargi30884_10040.
- Indoleacetaldehyde + H2O + NAD ⇌ Indoleacetate + NADH + 2 H+ in the cytosol. Indole-3-acetaldehyde:NAD+ oxidoreductase (EC 1.2.1.3), encoded by aarg:Aargi30884_10040.
- N-Formylkynurenine + H2O ⇌ L-Kynurenine + Formate + H+ in the cytosol. Arylformamidase (EC 3.5.1.9), encoded by gfe:Gferi_13145.
- 5-Hydroxy-N-formylkynurenine + H2O ⇌ 5-Hydroxykynurenine + Formate + H+ in the cytosol. Aryl-formylamine amidohydrolase (EC 3.5.1.9), encoded by gfe:Gferi_13145.
- Formylanthranilate + H2O ⇌ Anthranilate + Formate + H+ in the cytosol. N-Formylanthranilate amidohydrolase (EC 3.5.1.9), encoded by gfe:Gferi_13145.
- o-Aminomuconate + H2O → 4-Oxalocrotonate + NH3 in the cytosol. 2-Aminomuconate Aminohydrolase (EC 3.5.99.5), encoded by nsd:BST91_00685.
- Indole-3-acetamide + H2O → NH3 + Indoleacetate in the cytosol. Indole Acetamide Hydrolase (EC 3.5.1.4), encoded by lagg:B0E33_10030.
- NAD + CoA + 2-Oxoadipate ⇌ Glutaryl-CoA + NADH + CO2 in the cytosol. 2-Oxoadipate Dehydrogenase Complex (EC 1.2.4.2, 1.8.1.4, 2.3.1.61), no gene assigned.

Subsystem: Tryptophan metabolism